# Exopolysaccharide biosynthesis - Paenibacillus polymyxa SQR-21
KEGG pathway ppq00543
Organism: Paenibacillus polymyxa SQR-21 (Prokaryotes > Bacteria > Bacilli > Paenibacillus)
Projected from a reference pathway through KEGG orthologs, so not all of it need apply to this organism.
Class: Metabolism > Glycan biosynthesis and metabolism

Extracellular polysaccharides or exopolysaccharides (EPS) are diverse macromolecules synthesized by microorganisms and secreted into the surrounding environment. Major parts of biofilms for bacterial communities are formed by exopolysaccharides, such as colonic acid, alginate, Psl polysaccharide, poly-N-acetyl-glucosamine and vibrio polysaccharide. Other examples of EPSs include amylovoran and stewartan in plant-pathogenic bacteria, as well as industrially used xanthan.

## Genes
PPSQR21_046860: glycosyl transferase, family 4, conserved region [K02851; EC 2.7.8.33, 2.7.8.35]
cysE (PPSQR21_013080): serine acetyltransferase (sat) [K00640; EC 2.3.1.30]
PPSQR21_045570: serine acetyltransferase (sat) [K00640; EC 2.3.1.30]
